A KEGG organism pathway
Organism: Streptococcus pneumoniae SPN034156 (serotype 3) (Prokaryotes > Bacteria > Bacilli > Streptococcus)
Genes are placed on KEGG's reference pathway by orthology. The organism may not use every step.

Reactions
* Hydrogen sulfide => L-Cysteine. O-Acetyl-L-serine + Hydrogen sulfide <=> L-Cysteine + Acetate (R00897, EC 2.5.1.47). Catalysed by cysteine synthase: cysM (SPN034156_10320).

Name of this pathway: Sulfur cycle - Streptococcus pneumoniae SPN034156 (serotype 3)
KEGG pathway spne01320
Class: Pathway map

Sulfur is one of the six most common chemical elements CHNOPS that constitute living organisms. This map shows a biogeochemical cycle of sulfur compounds and how different microorganisms are responsible for chemical transformations under different environments including atmospheric, hydrospheric and lithospheric environments. Details of chemical reactions and responsible enzymes are shown in map00920 for Sulfur metabolism. Here chemical transformations are represented by KEGG modules, including sulfur reduction from elemental sulfur to hydrogen sulfide by sulfur-reducing bacteria and archaea, sulfide oxidation from hydrogen sulfide to elemental sulfur by sulfur-oxidizing phototrophs, sulfur oxidataion from thiosulfate to sulfate by sulfur-oxidizing chemotrophs, dissimilatory sulfate reduction by sulfate-reducing bacteria and archaea, and assimilatory sulfate reduction by both prokaryotes and eukaryotes excluding animals.

Modules complete in this genome
* Cysteine biosynthesis, serine => cysteine (M00021)
